Amino sugar and nucleotide sugar metabolism in Gardnerella vaginalis 41V
Subsystem of 907262.3 (emmamglass/Gardnerella_Pangenome), a genome-scale metabolic model of Gardnerella vaginalis 41V. It holds 12 reactions and 11 genes.
The model file names no subsystems; reactions are grouped by the subsystem or pathway that their identifiers have in BiGG, VMH, KEGG or MetaCyc, so a group may be only a fragment of its pathway.
The model names genes by KEGG entries, such as lbw:C3V36_11690. These are probably homologs, not this organism's own genes.

1. chitobiose N-acetylglucosaminohydrolase, EC 3.2.1.52
   Chitobiose + H2O <=> 2 N-Acetyl-beta-D-glucosamine  (cytosol)
   Genes: lbw:C3V36_11690 or gdj:Gdia_1396 or acel:acsn021_26320

2. N-Acetyl-D-glucosamine 6-phosphate 2-epimerase, EC 5.1.3.9
   N-Acetyl-D-glucosamine 6-phosphate <=> N-Acetylmannosamine 6-phosphate  (cytosol)
   Genes: gvg:HMPREF0421_20175

3. UDP-N-acetylmuramate:NADP+ oxidoreductase, EC 1.1.1.158, 1.3.1.98
   NADP + UDP-MurNAc <=> UDP-N-acetylglucosamine enolpyruvate + NADPH + H+  (cytosol)
   Genes: gvh:HMPREF9231_0227

4. UDP-N-acetylmuramate:NADP+ oxidoreductase, EC 1.1.1.158, 1.3.1.98
   UDP-MurNAc + NAD <=> NADH + H+ + UDP-N-acetylglucosamine enolpyruvate  (cytosol)
   Genes: gvh:HMPREF9231_0227

5. [1,4-(N-Acetyl-beta-D-glucosaminyl)]n glycanohydrolase, EC 3.2.1.14
   H2O <=> N-Acetyl-D-glucosaminide  (cytosol)
   Genes: roc:HF520_08005

6. [1,4-(N-Acetyl-beta-D-glucosaminyl)]n glycanohydrolase, EC 3.2.1.14
   H2O => N-Acetyl-beta-D-glucosamine  (cytosol)
   Genes: roc:HF520_08005

7. N-Acetyl-D-glucosamine-6-phosphate amidohydrolase, EC 3.5.1.25
   H2O + N-Acetyl-D-glucosamine 6-phosphate <=> Acetate + D-Glucosamine phosphate  (cytosol)
   Genes: gvh:HMPREF9231_0061

8. D-Glucosamine-6-Phosphate Aminohydrolase (Ketol Isomerizing), EC 3.5.99.6
   D-Glucosamine phosphate + H2O <=> NH3 + 6-O-phosphonato-beta-D-fructofuranose  (cytosol)
   Genes: gvh:HMPREF9231_0060

9. Phosphoglucosamine Mutase, EC 5.4.2.10
   D-Glucosamine phosphate <=> D-Glucosamine1-phosphate  (cytosol)
   Genes: gvg:HMPREF0421_20430

10. Glucosamine-1-Phosphate N-Acetyltransferase, EC 2.3.1.157
   D-Glucosamine1-phosphate + Acetyl-CoA => CoA + H+ + N-Acetyl-D-glucosamine1-phosphate  (cytosol)
   Genes: gvh:HMPREF9231_0599

11. Udp-N-Acetylglucosamine Diphosphorylase, EC 2.7.7.23
   N-Acetyl-D-glucosamine1-phosphate + UTP <=> PPi + UDP-N-acetylglucosamine  (cytosol)
   Genes: gvh:HMPREF9231_0599

12. Phosphoenolpyruvate:Udp-N-Acetyl-D-Glucosamine 1-Carboxyvinyl-Transferase, EC 2.5.1.7
   UDP-N-acetylglucosamine + Phosphoenolpyruvate => UDP-N-acetylglucosamine enolpyruvate + Phosphate  (cytosol)
   Genes: gvh:HMPREF9231_1225